JX_bin_40_pep (JianfengLiu1/Biohydrogen_GEMs_iMeta): ATP-driven transport
Organism: an organism or community that the file does not name
11 reactions and 11 genes.
The model file names no subsystems; reactions are grouped by the subsystem or pathway that their identifiers have in BiGG, VMH, KEGG or MetaCyc, so a group may be only a fragment of its pathway.

reaction | equation | compartment | EC | gene rule | PMID
L-arginine transport via ABC system | L-Arginine [extracellular space] + ATP [cytosol] + H2O [cytosol] -> ADP [cytosol] + L-Arginine [cytosol] + H+ [cytosol] + Phosphate [cytosol] | several | 3.6.3.21 | JX_bin_40_GM000158 or JX_bin_40_GM000159 or JX_bin_40_GM000188 or JX_bin_40_GM001097 | -
L-asparagine transport via ABC system | L-Asparagine [extracellular space] + ATP [cytosol] + H2O [cytosol] -> ADP [cytosol] + L-Asparagine [cytosol] + H+ [cytosol] + Phosphate [cytosol] | several | - | JX_bin_40_GM000158 or JX_bin_40_GM000159 or JX_bin_40_GM000188 or JX_bin_40_GM001097 | -
Glycine transport via ABC system | ATP [cytosol] + Glycine [extracellular space] + H2O [cytosol] -> ADP [cytosol] + Glycine [cytosol] + H+ [cytosol] + Phosphate [cytosol] | several | - | JX_bin_40_GM000158 or JX_bin_40_GM000159 or JX_bin_40_GM000188 or JX_bin_40_GM001097 | -
L-lysine transport via ABC system | ATP [cytosol] + H2O [cytosol] + L-Lysine [extracellular space] -> ADP [cytosol] + H+ [cytosol] + L-Lysine [cytosol] + Phosphate [cytosol] | several | 3.6.3.21 | JX_bin_40_GM000158 or JX_bin_40_GM000159 or JX_bin_40_GM000188 or JX_bin_40_GM001097 | -
NAabc | ATP [cytosol] + H2O [cytosol] + Sodium [extracellular space] -> ADP [cytosol] + H+ [cytosol] + Sodium [cytosol] + Phosphate [cytosol] | several | - | JX_bin_40_GM000180 or JX_bin_40_GM000548 | -
PHEabc | ATP [cytosol] + H2O [cytosol] + L-Phenylalanine [extracellular space] -> ADP [cytosol] + H+ [cytosol] + L-Phenylalanine [cytosol] + Phosphate [cytosol] | several | - | JX_bin_40_GM000158 or JX_bin_40_GM000159 or JX_bin_40_GM000188 or JX_bin_40_GM001097 | -
L-serine transport via ABC system | ATP [cytosol] + H2O [cytosol] + L-Serine [extracellular space] -> ADP [cytosol] + H+ [cytosol] + Phosphate [cytosol] + L-Serine [cytosol] | several | - | JX_bin_40_GM000158 or JX_bin_40_GM000159 or JX_bin_40_GM000188 or JX_bin_40_GM001097 | -
TAGabc | ATP [cytosol] + H2O [cytosol] + D-Tagaturonate [extracellular space] -> ADP [cytosol] + 2 H+ [cytosol] + Phosphate [cytosol] + D-Tagaturonate [cytosol] | several | - | - | -
L-threonine transport via ABC system | ATP [cytosol] + H2O [cytosol] + L-Threonine [extracellular space] -> ADP [cytosol] + H+ [cytosol] + Phosphate [cytosol] + L-Threonine [cytosol] | several | - | JX_bin_40_GM000158 or JX_bin_40_GM000159 or JX_bin_40_GM000188 or JX_bin_40_GM001097 or (JX_bin_40_GM000575 and JX_bin_40_GM000576 and JX_bin_40_GM000577 and JX_bin_40_GM000578 and JX_bin_40_GM000579) | -
TRPabc | ATP [cytosol] + H2O [cytosol] + L-Tryptophan [extracellular space] -> ADP [cytosol] + H+ [cytosol] + Phosphate [cytosol] + L-Tryptophan [cytosol] | several | - | JX_bin_40_GM000158 or JX_bin_40_GM000159 or JX_bin_40_GM000188 or JX_bin_40_GM001097 | -
TYRabc | ATP [cytosol] + H2O [cytosol] + L-Tyrosine [extracellular space] -> ADP [cytosol] + H+ [cytosol] + Phosphate [cytosol] + L-Tyrosine [cytosol] | several | - | JX_bin_40_GM000158 or JX_bin_40_GM000159 or JX_bin_40_GM000188 or JX_bin_40_GM001097 | -